YL58 (AGStecher/OMM12-Resource): L-threonine degradation III (to methylglyoxal)
Organism: Blautia producta
5 reactions and 4 genes.

1. L-Threonine:NAD+ oxidoreductase, EC 1.1.1.103
   NAD + L-Threonine → H+ + NADH + L-2-Amino-acetoacetate  (cytosol)
   Genes: QQQ91657_1 or QQQ91775_1 or QQQ92961_1
   KEGG R01465; MetaNetX MNXR103402

2. Tyramine:oxygen oxidoreductase(deaminating)(flavin-containing), EC 1.4.3.4, 1.4.3.9
   H2O + O2 + Tyramine → H2O2 + NH3 + 4-Hydroxyphenylacetaldehyde  (cytosol)
   Genes: QQQ92255_1
   KEGG R02382; MetaNetX MNXR104996

3. Aminoacetone:oxygen oxidoreductase(deaminating)(flavin-containing), EC 1.4.3.4, 1.4.3.9
   H2O + O2 + Aminoacetone → H2O2 + NH3 + 2-Oxopropanal  (cytosol)
   Genes: QQQ92255_1
   KEGG R02529; MetaNetX MNXR95149

4. Phenethylamine:oxygen oxidoreductase (deaminating), EC 1.4.3.4, 1.4.3.9
   H2O + O2 + Phenethylamine → H2O2 + NH3 + alpha-Tolualdehyde  (cytosol)
   Genes: QQQ92255_1
   KEGG R02613; MetaNetX MNXR102461

5. 4-(2-Aminoethyl)-1,2-benzenediol:oxygen oxidoreductase(deaminating)(flavin-containing), EC 1.4.3.4, 1.4.3.9
   H2O + O2 + Dopamine → H2O2 + NH3 + Protocatechuatealdehyde  (cytosol)
   Genes: QQQ92255_1
   KEGG R04300; MetaNetX MNXR94989

Genes: QQQ91657_1, QQQ91775_1, QQQ92961_1, QQQ92255_1